One subsystem of KBase model GCF_000190595.1, a genome-scale metabolic model of Cellulophaga lytica DSM 7489: 10 reactions.
The model file names no subsystems; reactions are grouped by the subsystem or pathway that their identifiers have in BiGG, VMH, KEGG or MetaCyc, so a group may be only a fragment of its pathway.

- ATP + heptosyl-heptosyl-kdo2-lipidA => ADP + 4 H+ + phospho-heptosyl-heptosyl-kdo2-lipidA in the cytosol. LPS heptose kinase I (LPS core synthesis), no gene assigned.
- ADP-L-glycero-D-manno-heptose + phospho-heptosyl-heptosyl-kdo2-lipidA => ADP + heptosyl-phospho-heptosyl-heptosyl-kdo2-lipidA in the cytosol. heptosyltransferase III (LPS core synthesis), no gene assigned.
- ATP + heptosyl-phospho-heptosyl-heptosyl-kdo2-lipidA => ADP + H+ + phospho-heptosyl-phospho-heptosyl-heptosyl-kdo2-lipidA in the cytosol. LPS heptose kinase II (LPS core synthesis), no gene assigned.
- CMP-KDO + phospho-heptosyl-phospho-heptosyl-heptosyl-kdo2-lipidA => CMP + H+ + kdo-phospho-heptosyl-phospho-heptosyl-heptosyl-kdo2-lipidA in the cytosol. 3-deoxy-D-manno-octulosonic acid transferase III (LPS core biosynthesis), no gene assigned.
- 4 H+ + dTDP-rhamnose + kdo-phospho-heptosyl-phospho-heptosyl-heptosyl-kdo2-lipidA => dTDP + inner core oligosaccharide lipid A in the cytosol. rhamnosyltransferase I (LPS core biosynthesis), no gene assigned.
- UDP-glucose + inner core oligosaccharide lipid A => UDP + 4 H+ + glucosyl-inner core oligosaccharide lipid A in the cytosol. glucosyltransferase I (LPS core synthesis), no gene assigned.
- UDP-glucose + glucosyl-inner core oligosaccharide lipid A => UDP + galactosyl-glucosyl-inner core oligosaccharide lipid A in the cytosol. galactosyltransferase I (LPS core synthesis), no gene assigned.
- UDP-glucose + galactosyl-glucosyl-inner core oligosaccharide lipid A => UDP + glucosyl-galactosyl-glucosyl-inner core oligosaccharide lipid A in the cytosol. glucosyltransferase II (LPS core synthesis), no gene assigned.
- UDP-glucose + glucosyl-galactosyl-glucosyl-inner core oligosaccharide lipid A => UDP + glucosyl-glucosyl-galactosyl-glucosyl-inner core oligosaccharide lipid A in the cytosol. glucosyltransferase III (LPS core synthesis), no gene assigned.
- ADP-L-glycero-D-manno-heptose + glucosyl-glucosyl-galactosyl-glucosyl-inner core oligosaccharide lipid A => ADP + core oligosaccharide lipid A in the cytosol. heptosyltransferase IV (LPS core synthesis), no gene assigned.

Subsystem: Lipopolysaccharide Biosynthesis / Recycling